Roseburia inulinivorans DSM 16841 (cgj-tang/MAMBO_MCMC_run): Cofactor and Prosthetic Group Biosynthesis
Organism: Roseburia inulinivorans DSM 16841
57 reactions and 50 genes.
The model file names no subsystems; reactions are grouped by the subsystem or pathway that their identifiers have in BiGG, VMH, KEGG or MetaCyc, so a group may be only a fragment of its pathway.

- apoprotein + CoA -> acyl carrier protein + H+ + adenosine 3',5'-bismonophosphate(4-) in the cytosol. acyl-carrier protein synthase (EC 2.7.8.7), no gene assigned.
- Adenosyl cobyrinate diamide + 4 ATP + 4 L-glutamine + 4 H2O -> adenosyl-cobyric acid + 4 ADP + 4 L-glutamate(1-) + 4 H+ + 4 phosphate in the cytosol. adenosylcobyric acid synthase (glutamine-hydrolysing) (EC 6.3.5.10), encoded by 0000000.0.peg.1667 [g46].
- ATP + Dihydropteroate + L-glutamate(1-) -> ADP + 7,8-Dihydrofolate + H+ + phosphate in the cytosol. dihydrofolate synthase (EC 6.3.2.12), encoded by 0000000.0.peg.2573 [g208] or 0000000.0.peg.85 [g209].
- 7,8-Dihydrofolate + H+ + NADPH <-> NADP+ + 5,6,7,8-Tetrahydrofolate in the cytosol. dihydrofolate reductase (EC 1.5.1.3), encoded by 0000000.0.peg.2604 [g207].
- ATP + L-glutamate(1-) + tRNA (Glu) -> AMP + L-Glutamyl-tRNA(Glu) + Diphosphate in the cytosol. Glutamyl-tRNA synthetase (EC 6.1.1.17), encoded by 0000000.0.peg.844 [g305].
- L-Glutamyl-tRNA(Glu) + H+ + NADPH -> L-Glutamate 1-semialdehyde + NADP+ + tRNA (Glu) in the cytosol. glutamyl-tRNA reductase (EC 1.2.1.70), no gene assigned.
- L-Glutamate 1-semialdehyde <-> 5-Amino-4-oxopentanoate in the cytosol. glutamate-1-semialdehyde aminotransferase (EC 5.4.3.8), no gene assigned.
- 2 5-Amino-4-oxopentanoate -> 2 H2O + H+ + Porphobilinogen in the cytosol. porphobilinogen synthase (EC 4.2.1.24), no gene assigned.
- H2O + 4 Porphobilinogen -> Hydroxymethylbilane + 4 Ammonium in the cytosol. hydroxymethylbilane synthase (EC 4.3.1.8), no gene assigned.
- Hydroxymethylbilane -> H2O + Uroporphyrinogen III in the cytosol. uroporphyrinogen-III synthase (EC 4.2.1.75), no gene assigned.
- 2 S-Adenosyl-L-methionine + Uroporphyrinogen III -> 2 S-Adenosyl-L-homocysteine + dihydrosirohydrochlorin + H+ in the cytosol. uroporphyrinogen methyltransferase (EC 2.1.1.107), no gene assigned.
- dihydrosirohydrochlorin + NAD+ -> H+ + NADH + sirohydrochlorin in the cytosol. sirohydrochlorin dehydrogenase (NAD) (EC 1.3.1.76, 2.1.1.107), no gene assigned.
- L-glutamate(1-) + 2-Oxo-3-hydroxy-4-phosphobutanoate <-> 2-Oxoglutarate + O-Phospho-4-hydroxy-L-threonine in the cytosol. O-Phospho-4-hydroxy-L-threonine:2-oxoglutarate aminotransferase (EC 2.6.1.52), encoded by 0000000.0.peg.2538 [g428].
- H2O + O-Phospho-4-hydroxy-L-threonine -> 4-Hydroxy-L-threonine + phosphate in the cytosol. 4-Hydroxy-L-threonine synthase (EC 4.2.3.1), encoded by 0000000.0.peg.3437 [g11].
- Adenosyl cobinamide + ATP -> Adenosyl cobinamide phosphate + ADP + H+ in the cytosol. Adenosyl cobinamide kinase (EC 2.7.1.156), encoded by 0000000.0.peg.1664 [g16].
- Adenosyl cobinamide phosphate + GTP + H+ -> Adenosine-GDP-cobinamide + Diphosphate in the cytosol. Adenosyl cobinamide phosphate guanyltransferase (EC 2.7.1.156), encoded by 0000000.0.peg.1664 [g16].
- Adenosine-GDP-cobinamide + N1-(alpha-D-ribosyl)-5,6-dimethylbenzimidazole -> Adenosylcobalamin + GMP + H+ in the cytosol. Adenosylcobalamin 5-phosphate synthase (EC 3.1.3.73), encoded by 0000000.0.peg.1663 [g49].
- L-aspartate(1-) + Fumarate -> H+ + Iminoaspartate + Succinate in the cytosol. L-aspartate oxidase (EC 1.4.3.16), no gene assigned.
- Dihydroxyacetone phosphate + Iminoaspartate -> 2 H2O + phosphate + quinolinate(2-) in the cytosol. quinolinate synthase (EC 4.1.99.-), encoded by 0000000.0.peg.1683 [g502].
- 2 H+ + 5-Phospho-alpha-D-ribose 1-diphosphate + quinolinate(2-) -> CO2 + Nicotinate D-ribonucleotide + Diphosphate in the cytosol. nicotinate-nucleotide diphosphorylase (carboxylating) (EC 2.4.2.19), encoded by 0000000.0.peg.1685 [g418].
- 5,6-Dimethylbenzimidazole + Nicotinate D-ribonucleotide -> N1-(5-Phospho-alpha-D-ribosyl)-5,6-dimethylbenzimidazole + H+ + Nicotinate in the cytosol. Nicotinate-nucleotide dimethylbenzimidazole phosphoribosyltransferase (EC 2.4.2.21), encoded by 0000000.0.peg.1665 [g417].
- N1-(5-Phospho-alpha-D-ribosyl)-5,6-dimethylbenzimidazole + H2O -> phosphate + N1-(alpha-D-ribosyl)-5,6-dimethylbenzimidazole in the cytosol. alpha-ribazole 5-phosphate phosphatase (EC 3.1.3.-), no gene assigned.
- L-aspartate(1-) + O2 -> Hydrogen peroxide + H+ + Iminoaspartate in the cytosol. L-aspartate oxidase (EC 1.4.3.16), encoded by 0000000.0.peg.1684 [g111].
- S-Adenosyl-L-methionine + Dethiobiotin + Sulfur -> Biotin + 5-Deoxyadenosine + H+ + L-methionine in the cytosol. Biotin synthase (EC 2.8.1.6), encoded by 0000000.0.peg.3304 [g147].
- S-Adenosyl-L-methionine + cobalt-precorrin 2 -> S-Adenosyl-L-homocysteine + cobalt-precorrin 3 + H+ in the cytosol. precorrin-2 C20-methyltransferase (EC 2.1.1.130), encoded by 622312.4.peg.1648 [g167] or 622312.4.peg.1664 [g168].
- S-Adenosyl-L-methionine + cobalt-precorrin 3 -> S-Adenosyl-L-homocysteine + cobalt-precorrin 4 in the cytosol. precorrin-3B C17-methyltransferase (EC 2.1.1.131), encoded by 0000000.0.peg.1654 [g169].
- cobalt-precorrin 6 + H+ + NADPH -> cobalt-dihydro-precorrin 6 + NADP+ in the cytosol. precorrin-6A reductase (EC 1.3.1.54), encoded by 0000000.0.peg.1653 [g173].
- Coproporphyrinogen III + 2 H+ + O2 -> 2 CO2 + 2 H2O + Protoporphyrinogen IX in the cytosol. coproporphyrinogen oxidase (O2 required) (EC 1.3.3.3), encoded by 0000000.0.peg.3660 [g175].
- ATP + Dephospho-CoA -> ADP + CoA + H+ in the cytosol. dephospho-CoA kinase (EC 2.7.1.24), encoded by 0000000.0.peg.29 [g224].
- D-Erythrose 4-phosphate + H2O + NAD+ <-> 4-Phospho-D-erythronate + 2 H+ + NADH in the cytosol. Erythrose 4-phosphate dehydrogenase (EC 1.2.1.72), encoded by 0000000.0.peg.2112 [g234].
- GTP + H2O -> 7,8-dihydroneopterin 3'-triphosphate(4-) + Formate + H+ in the cytosol. GTP cyclohydrolase I (EC 3.5.4.16), encoded by 0000000.0.peg.86 [g312].
- ATP + GTP -> AMP + Guanosine 3-diphosphate 5-triphosphate + H+ in the cytosol. GTP diphosphokinase (EC 2.7.6.5), encoded by (0000000.0.peg.121 [g313] and 0000000.0.peg.2811 [g314]) or 0000000.0.peg.1589 [g315] or (0000000.0.peg.1945 [g316] and 0000000.0.peg.2220 [g317]).
- 4-Methyl-5-(2-hydroxyethyl)-thiazole + ATP -> 4-Methyl-5-(2-phosphoethyl)-thiazole + ADP + H+ in the cytosol. hydroxyethylthiazole kinase (EC 2.7.1.50), encoded by 0000000.0.peg.193 [g323].
- 2-Methyl-4-amino-5-hydroxymethylpyrimidine diphosphate + 4-Methyl-5-(2-phosphoethyl)-thiazole + H+ -> Diphosphate + Thiamin monophosphate in the cytosol. thiamine-phosphate diphosphorylase (EC 2.5.1.3), encoded by 0000000.0.peg.199 [g555].
- 4-Amino-5-hydroxymethyl-2-methylpyrimidine + ATP -> 4-Amino-2-methyl-5-phosphomethylpyrimidine + ADP + H+ in the cytosol. hydroxymethylpyrimidine kinase (ATP) (EC 2.7.1.49), encoded by 0000000.0.peg.198 [g331].
- 4-Amino-2-methyl-5-phosphomethylpyrimidine + ATP -> 2-Methyl-4-amino-5-hydroxymethylpyrimidine diphosphate + ADP in the cytosol. phosphomethylpyrimidine kinase (EC 2.7.4.7), encoded by 0000000.0.peg.198 [g331].
- H2O + Isochorismate -> 2,3-Dihydro-2,3-dihydroxybenzoate + pyruvate in the cytosol. isochorismatase (EC 3.3.2.1), encoded by 0000000.0.peg.2902 [g340].
- Glyceraldehyde 3-phosphate + H+ + pyruvate -> CO2 + 1-deoxy-D-xylulose 5-phosphate in the cytosol. 1-deoxy-D-xylulose 5-phosphate synthase (EC 4.1.3.37), encoded by 0000000.0.peg.2475 [g233].
- ATP + L-cysteine + 1-deoxy-D-xylulose 5-phosphate + L-tyrosine -> 4-Hydroxy-benzyl alcohol + 4-Methyl-5-(2-phosphoethyl)-thiazole + L-alanine + AMP + CO2 + H2O + H+ + Diphosphate in the cytosol. thiazole phosphate synthesis, encoded by 0000000.0.peg.1097 [g546] or 0000000.0.peg.2804 [g547] or 0000000.0.peg.3077 [g548] or (0000000.0.peg.3993 [g549] and 0000000.0.peg.947 [g550]).
- 2-C-methyl-D-erythritol 4-phosphate + CTP + H+ -> 4-(cytidine 5-diphospho)-2-C-methyl-D-erythritol + Diphosphate in the cytosol. 2-C-methyl-D-erythritol 4-phosphate cytidylyltransferase (EC 2.7.7.60), encoded by 0000000.0.peg.2817 [g391].
- 4-(cytidine 5-diphospho)-2-C-methyl-D-erythritol + ATP -> 2-phospho-4-(cytidine 5-diphospho)-2-C-methyl-D-erythritol + ADP + H+ in the cytosol. 4-(cytidine 5-diphospho)-2-C-methyl-D-erythritol kinase (EC 2.7.1.148), encoded by 0000000.0.peg.3032 [g156].
- 2-phospho-4-(cytidine 5-diphospho)-2-C-methyl-D-erythritol -> 2-C-methyl-D-erythritol 2,4-cyclodiphosphate + CMP in the cytosol. 2-C-methyl-D-erythritol 2,4-cyclodiphosphate synthase (EC 4.6.1.12), encoded by 0000000.0.peg.2687 [g389].
- 2-C-methyl-D-erythritol 2,4-cyclodiphosphate + NADH -> 1-hydroxy-2-methyl-2-(E)-butenyl 4-diphosphate + H2O + NAD+ in the cytosol. 2C-methyl-D-erythritol 2,4 cyclodiphosphate dehydratase (EC 1.17.7.1), encoded by 0000000.0.peg.913 [g388].
- 1-hydroxy-2-methyl-2-(E)-butenyl 4-diphosphate + H+ + NADH -> Dimethylallyl diphosphate + H2O + NAD+ in the cytosol. 1-hydroxy-2-methyl-2-(E)-butenyl 4-diphosphate reductase (dmpp) (EC 1.17.1.2), encoded by 0000000.0.peg.450 [g222] and 0000000.0.peg.451 [g223].
- Dimethylallyl diphosphate + Isopentenyl diphosphate -> Geranyl diphosphate + Diphosphate in the cytosol. dimethylallyltranstransferase (EC 2.5.1.1), encoded by 0000000.0.peg.2476 [g221].
- Geranyl diphosphate + Isopentenyl diphosphate -> Farnesyl diphosphate + Diphosphate in the cytosol. geranyltranstransferase (EC 2.5.1.10), encoded by 0000000.0.peg.2476 [g221].
- Farnesyl diphosphate + 8 Isopentenyl diphosphate -> 8 Diphosphate + Undecaprenyl diphosphate in the cytosol. Undecaprenyl diphosphate synthase (EC 2.5.1.31), no gene assigned.
- Isopentenyl diphosphate <-> Dimethylallyl diphosphate in the cytosol. isopentenyl-diphosphate D-isomerase (EC 5.3.3.2), encoded by 0000000.0.peg.1996 [g352].
- 1-hydroxy-2-methyl-2-(E)-butenyl 4-diphosphate + H+ + NADH -> H2O + Isopentenyl diphosphate + NAD+ in the cytosol. 1-hydroxy-2-methyl-2-(E)-butenyl 4-diphosphate reductase (ipdp) (EC 1.17.1.2), encoded by 0000000.0.peg.450 [g222] and 0000000.0.peg.451 [g223].
- ATP + NAD+ -> ADP + H+ + NADP+ in the cytosol. NAD kinase (EC 2.7.1.23), encoded by 0000000.0.peg.2473 [g409].
- ATP + Deamino-NAD+ + Ammonium -> AMP + H+ + NAD+ + Diphosphate in the cytosol. NAD synthase (nh3) (EC 6.3.1.5), encoded by 0000000.0.peg.2968 [g410].
- H2O + Nicotinamide -> Nicotinate + Ammonium in the cytosol. nicotinamidase (EC 3.5.1.19), encoded by 0000000.0.peg.3573 [g415].
- ATP + (R)-Pantothenate -> D-4'-Phosphopantothenate + ADP + H+ in the cytosol. pantothenate kinase (EC 2.7.1.33), encoded by 0000000.0.peg.709 [g471].
- N-((R)-4-Phosphopantothenoyl)-L-cysteine + H+ -> CO2 + Pantetheine 4'-phosphate in the cytosol. phosphopantothenoylcysteine decarboxylase (EC 4.1.1.36), no gene assigned.
- ATP + Pyridoxal -> ADP + H+ + Pyridoxal 5'-phosphate in the cytosol. pyridoxal kinase (EC 1.4.3.6), no gene assigned.
- ATP + Riboflavin -> ADP + FMN + H+ in the cytosol. riboflavin kinase (EC 2.7.1.26), encoded by 0000000.0.peg.402 [g250].
- ATP + FMN + H+ -> FAD + Diphosphate in the cytosol. FMN adenylyltransferase (EC 2.7.7.2), encoded by 0000000.0.peg.402 [g250].